A KEGG organism pathway
Organism: Bacillus sp. YP1 (Prokaryotes > Bacteria > Bacilli > Bacillus)
Genes are placed on KEGG's reference pathway by orthology. The organism may not use every step.

[Genes]
  QF06_16155: glycosyl transferase [K02851; EC 2.7.8.33, 2.7.8.35]
  QF06_19545: serine acetyltransferase [K00640; EC 2.3.1.30]

This pathway is Exopolysaccharide biosynthesis - Bacillus sp. YP1.
KEGG pathway bacy00543
Class: Metabolism > Glycan biosynthesis and metabolism
